Inorganic Ion Transport and Metabolism in Methanosarcina acetivorans C2A
Subsystem of maranas_iVS941_09292015.sbml3 (dengxiao01/model_contorl), a genome-scale metabolic model of Methanosarcina acetivorans C2A. It holds 4 reactions and 51 genes.
The model file names no subsystems; reactions are grouped by the subsystem or pathway that their identifiers have in BiGG, VMH, KEGG or MetaCyc, so a group may be only a fragment of its pathway.

1. mnxr100951c2c3
   PMF [extracellular region] + K(+) [extracellular region] <-> PMF [cytoplasm] + K(+) [cytoplasm]
   Genes: MA_RS07685 [MA1481] or MA_RS07700 [MA1483] or MA_RS11450 [MA2209] or MA_RS16260 [MA3108] or MA_RS20770 [MA3981] or MA_RS16615 [MA3179]

2. mnxr101959c3c2, EC 3.6.3.24
   ATP [cytoplasm] + Ni(2+) [extracellular region] + H2O [cytoplasm] -> H(+) [cytoplasm] + ADP [cytoplasm] + Ni(2+) [cytoplasm] + phosphate [cytoplasm]
   Genes: (MA_RS01580 [MA0298] and MA_RS23995 [MA4598]) or MA_RS01585 [MA0299] or (MA_RS01585 [MA0299] and MA_RS22195 [MA4251]) or (MA_RS01590 [MA0300] and nikB [MA4250]) or (MA_RS01595 [MA0301] and MA_RS22175 [MA4247]) or MA_RS01600 [MA0302] or MA_RS03650 [MA0697] or MA_RS03655 [MA0698] or MA_RS04400 [MA0844] or MA_RS04570 [MA0878] or MA_RS04575 [MA0879] or nikC [MA0880] or nikB [MA0881] or MA_RS04600 [MA0883] or MA_RS06460 [MA1244] or MA_RS06465 [MA1245] or nikC [MA1246] or MA_RS06475 [MA1247] or MA_RS06485 [MA1249] or MA_RS06490 [MA1250] or MA_RS12860 [MA2474] or MA_RS12885 [MA2478] or MA_RS12890 [MA2479] or MA_RS15940 [MA3046] or MA_RS15945 [MA3047] or MA_RS15950 [MA3048] or MA_RS15955 [MA3049] or MA_RS15960 [MA3050] or MA_RS18045 [MA3455] or MA_RS18050 [MA3456] or nikD [MA3457] or nikC [MA3458] or MA_RS18080 [MA3461] or nikB [MA3462] or nikC [MA3463] or MA_RS18095 [MA3464] or MA_RS20385 [MA3905] or MA_RS20390 [MA3906] or nikC [MA3907] or MA_RS20400 [MA3908] or MA_RS20405 [MA3909] or MA_RS22200 [MA4252] or MA_RS22205 [MA4253] or MA_RS23990 [MA4597] or MA_RS23995 [MA4598]

3. mnxr96950c3c2, EC 3.6.3.-, 3.6.3.4, 7.2.2.9
   ATP [cytoplasm] + Cu(2+) [cytoplasm] + H2O [cytoplasm] -> H(+) [cytoplasm] + ADP [cytoplasm] + Cu(2+) [extracellular region] + phosphate [cytoplasm]
   Genes: MA_RS00900 [MA0166] or MA_RS06960 [MA1342] or MA_RS14860 [MA2833] or MA_RS18930 [MA3632]

Boundary reactions, extracellular region, leaves the system: Zn(2+).